# Biosynthesis of secondary metabolites - Gottschalkiaceae bacterium SANA
KEGG pathway gbx01110
Organism: Gottschalkiaceae bacterium SANA (Prokaryotes > Bacteria > other Bacillota > unclassified Gottschalkiaceae)
The steps and any description are KEGG's general ones. This genome's genes are matched to them by orthology.
Only part of this genome's gene assignments is listed here.
Class: Pathway map

[Histidine biosynthesis, PRPP => histidine (module M00026, complete in this genome)]
Step 1: 5-Phospho-alpha-D-ribose 1-diphosphate <=> 1-(5-Phospho-D-ribosyl)-ATP. 1-(5-Phospho-D-ribosyl)-ATP + Diphosphate <=> ATP + 5-Phospho-alpha-D-ribose 1-diphosphate (R01071, EC 2.4.2.17). Catalysed by ATP phosphoribosyltransferase: hisG (SANA_26610).
Step 2: 1-(5-Phospho-D-ribosyl)-ATP <=> Phosphoribosyl-AMP. 1-(5-Phospho-D-ribosyl)-ATP + H2O <=> Phosphoribosyl-AMP + Diphosphate (R04035, EC 3.6.1.31). Catalysed by phosphoribosyl-AMP cyclohydrolase / phosphoribosyl-ATP pyrophosphohydrolase: hisIE (SANA_26680).
Step 3: Phosphoribosyl-AMP <=> 5-(5-Phospho-D-ribosylaminoformimino)-1-(5-phosphoribosyl)-imidazole-4-carboxamide. Phosphoribosyl-AMP + H2O <=> 5-(5-Phospho-D-ribosylaminoformimino)-1-(5-phosphoribosyl)-imidazole-4-carboxamide (R04037, EC 3.5.4.19). Catalysed by phosphoribosyl-AMP cyclohydrolase / phosphoribosyl-ATP pyrophosphohydrolase: hisIE.
Step 4: 5-(5-Phospho-D-ribosylaminoformimino)-1-(5-phosphoribosyl)-imidazole-4-carboxamide <=> N-(5'-Phospho-D-1'-ribulosylformimino)-5-amino-1-(5''-phospho-D-ribosyl)-4-imidazolecarboxamide (R04640, EC 5.3.1.16). Catalysed by phosphoribosylformimino-5-aminoimidazole carboxamide ribotide isomerase: hisA (SANA_26660).
Step 5: N-(5'-Phospho-D-1'-ribulosylformimino)-5-amino-1-(5''-phospho-D-ribosyl)-4-imidazolecarboxamide <=> D-erythro-1-(Imidazol-4-yl)glycerol 3-phosphate. N-(5'-Phospho-D-1'-ribulosylformimino)-5-amino-1-(5''-phospho-D-ribosyl)-4-imidazolecarboxamide + L-Glutamine <=> D-erythro-1-(Imidazol-4-yl)glycerol 3-phosphate + 1-(5'-Phosphoribosyl)-5-amino-4-imidazolecarboxamide + L-Glutamate (R04558, EC 4.3.2.10). Catalysed by imidazole glycerol-phosphate synthase subunit HisF: hisF (SANA_26670); imidazole glycerol-phosphate synthase subunit HisH: hisH (SANA_26650).
Step 6: D-erythro-1-(Imidazol-4-yl)glycerol 3-phosphate <=> 3-(Imidazol-4-yl)-2-oxopropyl phosphate. D-erythro-1-(Imidazol-4-yl)glycerol 3-phosphate <=> 3-(Imidazol-4-yl)-2-oxopropyl phosphate + H2O (R03457, EC 4.2.1.19). Catalysed by imidazoleglycerol-phosphate dehydratase: hisB (SANA_26640).
Step 7: 3-(Imidazol-4-yl)-2-oxopropyl phosphate <=> L-Histidinol phosphate. L-Histidinol phosphate + 2-Oxoglutarate <=> 3-(Imidazol-4-yl)-2-oxopropyl phosphate + L-Glutamate (R03243, EC 2.6.1.9). Catalysed by histidinol-phosphate aminotransferase: hisC (SANA_26630).
Step 8: L-Histidinol phosphate <=> L-Histidinol. Reaction R03013.
Step 9: L-Histidinol <=> L-Histidinal. L-Histidinol + NAD+ <=> L-Histidinal + NADH + H+ (R03012, EC 1.1.1.23). Catalysed by histidinol dehydrogenase: hisD (SANA_26620).
Step 10: L-Histidinal <=> L-Histidine. L-Histidinal + H2O + NAD+ <=> L-Histidine + NADH + H+ (R01163, EC 1.1.1.23). Catalysed by histidinol dehydrogenase: hisD.

[Valine/isoleucine biosynthesis, pyruvate => valine / 2-oxobutanoate => isoleucine (module M00019, complete in this genome)]
Step 1: Pyruvate <=> (S)-2-Acetolactate. (S)-2-Acetolactate + CO2 <=> 2 Pyruvate (R00226, EC 2.2.1.6). Catalysed by acetolactate synthase I/II/III large subunit: SANA_09250, ilvB_1 (SANA_10180), ilvB_2 (SANA_10220); acetolactate synthase I/III small subunit: ilvN (SANA_09240).
Step 2: (S)-2-Acetolactate <=> 3-Hydroxy-3-methyl-2-oxobutanoic acid (R05071, EC 1.1.1.86). Catalysed by ketol-acid reductoisomerase: ilvC_1 (SANA_10170), ilvC_2 (SANA_10200).
Step 3: 3-Hydroxy-3-methyl-2-oxobutanoic acid <=> (R)-2,3-Dihydroxy-3-methylbutanoate. (R)-2,3-Dihydroxy-3-methylbutanoate + NADP+ <=> 3-Hydroxy-3-methyl-2-oxobutanoic acid + NADPH + H+ (R04440, EC 1.1.1.86). Catalysed by ketol-acid reductoisomerase: ilvC_1, ilvC_2.
  Alternative to steps 2-3: (S)-2-Acetolactate => (R)-2,3-Dihydroxy-3-methylbutanoate. (R)-2,3-Dihydroxy-3-methylbutanoate + NADP+ <=> (S)-2-Acetolactate + NADPH + H+ (R04439, EC 1.1.1.86). Catalysed by ketol-acid reductoisomerase: ilvC_1, ilvC_2.
Step 4: (R)-2,3-Dihydroxy-3-methylbutanoate <=> 3-Methyl-2-oxobutanoic acid. (R)-2,3-Dihydroxy-3-methylbutanoate <=> 3-Methyl-2-oxobutanoic acid + H2O (R04441, EC 4.2.1.9). Catalysed by dihydroxy-acid dehydratase: ilvD (SANA_10210).
Step 5: 3-Methyl-2-oxobutanoic acid <=> L-Valine. Reaction R01214.
Step 6: New starting compound: 2-Oxobutanoate <=> (S)-2-Aceto-2-hydroxybutanoate. Pyruvate + 2-Oxobutanoate <=> (S)-2-Aceto-2-hydroxybutanoate + CO2 (R08648, EC 2.2.1.6). Catalysed by acetolactate synthase I/II/III large subunit: SANA_09250, ilvB_1, ilvB_2; acetolactate synthase I/III small subunit: ilvN.
Step 7: (S)-2-Aceto-2-hydroxybutanoate <=> (R)-3-Hydroxy-3-methyl-2-oxopentanoate (R05069, EC 1.1.1.86). Catalysed by ketol-acid reductoisomerase: ilvC_1, ilvC_2.
Step 8: (R)-3-Hydroxy-3-methyl-2-oxopentanoate <=> (R)-2,3-Dihydroxy-3-methylpentanoate. (R)-2,3-Dihydroxy-3-methylpentanoate + NADP+ <=> (R)-3-Hydroxy-3-methyl-2-oxopentanoate + NADPH + H+ (R05068, EC 1.1.1.86). Catalysed by ketol-acid reductoisomerase: ilvC_1, ilvC_2.
Step 9: (R)-2,3-Dihydroxy-3-methylpentanoate <=> (S)-3-Methyl-2-oxopentanoic acid. (R)-2,3-Dihydroxy-3-methylpentanoate <=> (S)-3-Methyl-2-oxopentanoic acid + H2O (R05070, EC 4.2.1.9). Catalysed by dihydroxy-acid dehydratase: ilvD.
Step 10: (S)-3-Methyl-2-oxopentanoic acid <=> L-Isoleucine. Reaction R02199.

[dTDP-L-Rha biosynthesis, Glc-1P => dTDP-L-Rha (module M00793, complete in this genome)]
Step 1: D-Glucose 1-phosphate <=> dTDP-glucose. dTTP + D-Glucose 1-phosphate <=> Diphosphate + dTDP-glucose (R02328, EC 2.7.7.24). Catalysed by glucose-1-phosphate thymidylyltransferase: rfbA (SANA_29030).
Step 2: dTDP-glucose <=> dTDP-4-oxo-6-deoxy-D-glucose. dTDP-glucose <=> dTDP-4-oxo-6-deoxy-D-glucose + H2O (R06513, EC 4.2.1.46). Catalysed by dTDP-glucose 4,6-dehydratase: rfbB_1 (SANA_28670), rfbB_2 (SANA_29010).
Step 3: dTDP-4-oxo-6-deoxy-D-glucose <=> dTDP-4-dehydro-beta-L-rhamnose (R06514, EC 5.1.3.13). Catalysed by dTDP-4-dehydrorhamnose 3,5-epimerase: rfbC (SANA_29020).
Step 4: dTDP-4-dehydro-beta-L-rhamnose <=> dTDP-L-rhamnose. dTDP-L-rhamnose + NADP+ <=> dTDP-4-dehydro-beta-L-rhamnose + NADPH + H+ (R02777, EC 1.1.1.133). Catalysed by dTDP-4-dehydrorhamnose reductase: rfbD (SANA_05110).

[Cysteine biosynthesis, serine => cysteine (module M00021, complete in this genome)]
Step 1: L-Serine <=> O-Acetyl-L-serine. L-Serine + Acetyl-CoA <=> O-Acetyl-L-serine + CoA (R00586, EC 2.3.1.30). Catalysed by serine O-acetyltransferase: cysE (SANA_23840).
Step 2: O-Acetyl-L-serine + Hydrogen sulfide <=> L-Cysteine. O-Acetyl-L-serine + Hydrogen sulfide <=> L-Cysteine + Acetate (R00897, EC 2.5.1.47). Catalysed by cysteine synthase: cysK_1 (SANA_06500), cysK_2 (SANA_11340).

[Lysine biosynthesis, DAP aminotransferase pathway, aspartate => lysine (module M00527, partly present)]
Step 1: L-Aspartate <=> 4-Phospho-L-aspartate. ATP + L-Aspartate <=> ADP + 4-Phospho-L-aspartate (R00480, EC 2.7.2.4). Catalysed by aspartate kinase: SANA_00630, SANA_25860.
Step 2: 4-Phospho-L-aspartate <=> L-Aspartate 4-semialdehyde. Reaction R02291.
Step 3: L-Aspartate 4-semialdehyde <=> (2S,4S)-4-Hydroxy-2,3,4,5-tetrahydrodipicolinate. L-Aspartate 4-semialdehyde + Pyruvate <=> (2S,4S)-4-Hydroxy-2,3,4,5-tetrahydrodipicolinate + H2O (R10147, EC 4.3.3.7). Catalysed by 4-hydroxy-tetrahydrodipicolinate synthase: dapA (SANA_00650).
Step 4: (2S,4S)-4-Hydroxy-2,3,4,5-tetrahydrodipicolinate <=> 2,3,4,5-Tetrahydrodipicolinate. 2,3,4,5-Tetrahydrodipicolinate + NAD+ + H2O <=> (2S,4S)-4-Hydroxy-2,3,4,5-tetrahydrodipicolinate + NADH + H+ (R04198, EC 1.17.1.8). Catalysed by 4-hydroxy-tetrahydrodipicolinate reductase: dapB (SANA_00660). Alternatively: 2,3,4,5-Tetrahydrodipicolinate + NADP+ + H2O <=> (2S,4S)-4-Hydroxy-2,3,4,5-tetrahydrodipicolinate + NADPH + H+ (R04199, EC 1.17.1.8). Catalysed by 4-hydroxy-tetrahydrodipicolinate reductase: dapB.
Step 5: 2,3,4,5-Tetrahydrodipicolinate <=> LL-2,6-Diaminoheptanedioate. Reaction R07613.
Step 6: LL-2,6-Diaminoheptanedioate <=> meso-2,6-Diaminoheptanedioate (R02735, EC 5.1.1.7). Catalysed by diaminopimelate epimerase: dapF (SANA_00580).
Step 7: meso-2,6-Diaminoheptanedioate <=> L-Lysine. meso-2,6-Diaminoheptanedioate <=> L-Lysine + CO2 (R00451, EC 4.1.1.20). Catalysed by diaminopimelate decarboxylase: lysA (SANA_00620).

[Shikimate pathway, phosphoenolpyruvate + erythrose-4P => chorismate (module M00022, partly present)]
Step 1: Phosphoenolpyruvate + D-Erythrose 4-phosphate <=> 2-Dehydro-3-deoxy-D-arabino-heptonate 7-phosphate. Phosphoenolpyruvate + D-Erythrose 4-phosphate + H2O <=> 2-Dehydro-3-deoxy-D-arabino-heptonate 7-phosphate + Orthophosphate (R01826, EC 2.5.1.54). Catalysed by 3-deoxy-7-phosphoheptulonate synthase: SANA_04080; 3-deoxy-7-phosphoheptulonate synthase: aroF (SANA_11080).
Step 2: 2-Dehydro-3-deoxy-D-arabino-heptonate 7-phosphate <=> 3-Dehydroquinate. 2-Dehydro-3-deoxy-D-arabino-heptonate 7-phosphate <=> 3-Dehydroquinate + Orthophosphate (R03083, EC 4.2.3.4). Catalysed by 3-dehydroquinate synthase: aroB (SANA_11100).
Step 3: 3-Dehydroquinate <=> 3-Dehydroshikimate. 3-Dehydroquinate <=> 3-Dehydroshikimate + H2O (R03084, EC 4.2.1.10). Catalysed by 3-dehydroquinate dehydratase II: aroQ (SANA_05700).
Step 4: 3-Dehydroshikimate <=> Shikimate. Reaction R02413.
Step 5: Shikimate <=> Shikimate 3-phosphate. ATP + Shikimate <=> ADP + Shikimate 3-phosphate (R02412, EC 2.7.1.71). Catalysed by shikimate kinase: SANA_17710.
Step 6: Shikimate 3-phosphate <=> 5-O-(1-Carboxyvinyl)-3-phosphoshikimate. Phosphoenolpyruvate + Shikimate 3-phosphate <=> Orthophosphate + 5-O-(1-Carboxyvinyl)-3-phosphoshikimate (R03460, EC 2.5.1.19). Catalysed by 3-phosphoshikimate 1-carboxyvinyltransferase: aroA_1 (SANA_05710), aroA_2 (SANA_11110).
Step 7: 5-O-(1-Carboxyvinyl)-3-phosphoshikimate <=> Chorismate. 5-O-(1-Carboxyvinyl)-3-phosphoshikimate <=> Chorismate + Orthophosphate (R01714, EC 4.2.3.5). Catalysed by chorismate synthase: aroC (SANA_11120).

[C5 isoprenoid biosynthesis, non-mevalonate pathway (module M00096, partly present)]
Step 1: D-Glyceraldehyde 3-phosphate + Pyruvate <=> 1-Deoxy-D-xylulose 5-phosphate. Reaction R05636.
Step 2: 1-Deoxy-D-xylulose 5-phosphate <=> 2-C-Methyl-D-erythritol 4-phosphate. Reaction R05688.
Step 3: 2-C-Methyl-D-erythritol 4-phosphate <=> 4-(Cytidine 5'-diphospho)-2-C-methyl-D-erythritol. 2-C-Methyl-D-erythritol 4-phosphate + CTP <=> 4-(Cytidine 5'-diphospho)-2-C-methyl-D-erythritol + Diphosphate (R05633, EC 2.7.7.60). Catalysed by 2-C-methyl-D-erythritol 4-phosphate cytidylyltransferase: ispD (SANA_10290).
Step 4: 4-(Cytidine 5'-diphospho)-2-C-methyl-D-erythritol <=> 2-Phospho-4-(cytidine 5'-diphospho)-2-C-methyl-D-erythritol. 4-(Cytidine 5'-diphospho)-2-C-methyl-D-erythritol + ATP <=> 2-Phospho-4-(cytidine 5'-diphospho)-2-C-methyl-D-erythritol + ADP (R05634, EC 2.7.1.148). Catalysed by 4-diphosphocytidyl-2-C-methyl-D-erythritol kinase: ispE (SANA_31340).
Step 5: 2-Phospho-4-(cytidine 5'-diphospho)-2-C-methyl-D-erythritol <=> 2-C-Methyl-D-erythritol 2,4-cyclodiphosphate. 2-Phospho-4-(cytidine 5'-diphospho)-2-C-methyl-D-erythritol <=> 2-C-Methyl-D-erythritol 2,4-cyclodiphosphate + CMP (R05637, EC 4.6.1.12). Catalysed by 2-C-methyl-D-erythritol 2,4-cyclodiphosphate synthase: ispF (SANA_23890).
Step 6: 2-C-Methyl-D-erythritol 2,4-cyclodiphosphate <=> 1-Hydroxy-2-methyl-2-butenyl 4-diphosphate. 2-C-Methyl-D-erythritol 2,4-cyclodiphosphate + 2 Reduced ferredoxin <=> 1-Hydroxy-2-methyl-2-butenyl 4-diphosphate + H2O + 2 Oxidized ferredoxin (R08689, EC 1.17.7.1). Catalysed by (E)-4-hydroxy-3-methylbut-2-enyl-diphosphate synthase: ispG (SANA_17120). Alternatively: 1-Hydroxy-2-methyl-2-butenyl 4-diphosphate + H2O + Oxidized flavodoxin <=> 2-C-Methyl-D-erythritol 2,4-cyclodiphosphate + Reduced flavodoxin (R10859, EC 1.17.7.3). Catalysed by (E)-4-hydroxy-3-methylbut-2-enyl-diphosphate synthase: ispG.
Step 7: 1-Hydroxy-2-methyl-2-butenyl 4-diphosphate <=> Isopentenyl diphosphate. Reaction R05884.
Step 8: Isopentenyl diphosphate <=> Dimethylallyl diphosphate. Reaction R01123.

[Threonine biosynthesis, aspartate => homoserine => threonine (module M00018, partly present)]
Step 1: L-Aspartate <=> 4-Phospho-L-aspartate. Reaction R00480 (SANA_00630, SANA_25860), as in step 1 of module M00527.
Step 2: 4-Phospho-L-aspartate <=> L-Aspartate 4-semialdehyde. Reaction R02291.
Step 3: L-Aspartate 4-semialdehyde <=> L-Homoserine. L-Homoserine + NAD+ <=> L-Aspartate 4-semialdehyde + NADH + H+ (R01773, EC 1.1.1.3). Catalysed by homoserine dehydrogenase: SANA_25850. Alternatively: L-Homoserine + NADP+ <=> L-Aspartate 4-semialdehyde + NADPH + H+ (R01775, EC 1.1.1.3). Catalysed by homoserine dehydrogenase: SANA_25850.
Step 4: L-Homoserine <=> O-Phospho-L-homoserine. ATP + L-Homoserine <=> ADP + O-Phospho-L-homoserine (R01771, EC 2.7.1.39). Catalysed by homoserine kinase: thrB (SANA_25830).
Step 5: O-Phospho-L-homoserine <=> L-Threonine. Reaction R01466.

[Ornithine-ammonia cycle (module M00978, partly present)]
Step 1: Ammonia <=> L-Glutamine. ATP + L-Glutamate + Ammonia <=> ADP + Orthophosphate + L-Glutamine (R00253, EC 6.3.1.2). Catalysed by glutamine synthetase: glnA (SANA_16050).
Step 2: L-Glutamine <=> Carbamoyl phosphate. 2 ATP + L-Glutamine + HCO3- + H2O <=> 2 ADP + Orthophosphate + L-Glutamate + Carbamoyl phosphate (R00575, EC 6.3.5.5). Catalysed by carbamoyl-phosphate synthase large subunit: carB_1 (SANA_10460), carB_2 (SANA_20480), SANA_29090.
Step 3: Carbamoyl phosphate <=> L-Citrulline. Carbamoyl phosphate + L-Ornithine <=> Orthophosphate + L-Citrulline (R01398, EC 2.1.3.3). Catalysed by ornithine carbamoyltransferase: argF (SANA_16650).
Step 4: L-Citrulline <=> N-(L-Arginino)succinate. Reaction R01954.
Step 5: N-(L-Arginino)succinate <=> L-Arginine. N-(L-Arginino)succinate <=> Fumarate + L-Arginine (R01086, EC 4.3.2.1). Catalysed by argininosuccinate lyase: argH (SANA_20550).
Step 6: L-Arginine <=> CO2 + Ammonia. Reaction R13308.

[Trehalose biosynthesis, D-glucose-1P => trehalose (module M00565, partly present)]
Step 1: D-Glucose 1-phosphate <=> ADP-glucose. ATP + D-Glucose 1-phosphate <=> Diphosphate + ADP-glucose (R00948, EC 2.7.7.27). Catalysed by glucose-1-phosphate adenylyltransferase: glgC (SANA_15940), glgD (SANA_15950).
Step 2: ADP-glucose <=> Amylose. ADP-glucose + Amylose <=> ADP + Amylose (R02421, EC 2.4.1.21). Catalysed by starch synthase: glgA (SANA_15960).
Step 3: Amylose <=> Starch (R02110, EC 2.4.1.18). Catalysed by 1,4-alpha-glucan branching enzyme: glgB (SANA_15920).
Step 4: Starch <=> Maltodextrin. Reaction R11261.
Step 5: Maltodextrin <=> 1-alpha-D-[(1->4)-alpha-D-Glucosyl](n-1)-alpha-D-glucopyranoside. Reaction R01824.
Step 6: 1-alpha-D-[(1->4)-alpha-D-Glucosyl](n-1)-alpha-D-glucopyranoside <=> alpha,alpha-Trehalose. Reaction R11256.

[Further reactions]
  Acetyl-CoA <=> Acetoacetyl-CoA. 2 Acetyl-CoA <=> CoA + Acetoacetyl-CoA (R00238, EC 2.3.1.9). Catalysed by acetyl-CoA C-acetyltransferase: SANA_29710.
  L-Glutamate <=> L-Glutamyl-tRNA(Glu). tRNA(Glu) + L-Glutamate + ATP <=> L-Glutamyl-tRNA(Glu) + Diphosphate + AMP (R05578, EC 6.1.1.17). Catalysed by glutamyl-tRNA synthetase: gluQRS (SANA_08000).
  Glycine <=> L-Serine. 5,10-Methylenetetrahydrofolate + Glycine + H2O <=> Tetrahydrofolate + L-Serine (R00945, EC 2.1.2.1). Catalysed by glycine hydroxymethyltransferase: SANA_18250.
  Glycine <=> Ammonia. Glycine + Tetrahydrofolate + NAD+ <=> 5,10-Methylenetetrahydrofolate + Ammonia + CO2 + NADH + H+ (R01221, EC 1.4.1.27). Catalysed by glycine cleavage system P protein (glycine dehydrogenase) subunit 1: gcvPA (SANA_32160); dihydrolipoyl dehydrogenase: lpdA_1 (SANA_03240), lpdA_2 (SANA_06130), lpdA_3 (SANA_10410), lpdA_4 (SANA_32140); glycine cleavage system T protein (aminomethyltransferase): gcvT (SANA_32180); glycine cleavage system H protein: gcvH (SANA_32170).
  GTP <=> 2,5-Diamino-6-(5-phospho-D-ribosylamino)pyrimidin-4(3H)-one. GTP + 4 H2O <=> Formate + 2,5-Diamino-6-(5-phospho-D-ribosylamino)pyrimidin-4(3H)-one + 2 Orthophosphate (R00425, EC 3.5.4.25). Catalysed by 3,4-dihydroxy 2-butanone 4-phosphate synthase / GTP cyclohydrolase II: SANA_04490.
  2,5-Diamino-6-(5-phospho-D-ribosylamino)pyrimidin-4(3H)-one <=> 5-Amino-6-(5'-phosphoribosylamino)uracil. 2,5-Diamino-6-(5-phospho-D-ribosylamino)pyrimidin-4(3H)-one + H2O <=> 5-Amino-6-(5'-phosphoribosylamino)uracil + Ammonia (R03459, EC 3.5.4.26). Catalysed by diaminohydroxyphosphoribosylaminopyrimidine deaminase / 5-amino-6-(5-phosphoribosylamino)uracil reductase: ribD (SANA_04470).
  5-Amino-6-(5'-phosphoribosylamino)uracil <=> 5-Amino-6-(5'-phospho-D-ribitylamino)uracil. 5-Amino-6-(5'-phospho-D-ribitylamino)uracil + NADP+ <=> 5-Amino-6-(5'-phosphoribosylamino)uracil + NADPH + H+ (R03458, EC 1.1.1.193). Catalysed by diaminohydroxyphosphoribosylaminopyrimidine deaminase / 5-amino-6-(5-phosphoribosylamino)uracil reductase: ribD.
  D-Ribulose 5-phosphate <=> L-3,4-Dihydroxybutan-2-one 4-phosphate. D-Ribulose 5-phosphate <=> L-3,4-Dihydroxybutan-2-one 4-phosphate + Formate (R07281, EC 4.1.99.12). Catalysed by 3,4-dihydroxy 2-butanone 4-phosphate synthase / GTP cyclohydrolase II: SANA_04490.
  5-Amino-6-(1-D-ribitylamino)uracil + L-3,4-Dihydroxybutan-2-one 4-phosphate <=> 6,7-Dimethyl-8-(D-ribityl)lumazine. 5-Amino-6-(1-D-ribitylamino)uracil + L-3,4-Dihydroxybutan-2-one 4-phosphate <=> 6,7-Dimethyl-8-(D-ribityl)lumazine + 2 H2O + Orthophosphate (R04457, EC 2.5.1.78). Catalysed by 6,7-dimethyl-8-ribityllumazine synthase: ribE (SANA_04500).
  4-Hydroxybenzoate + all-trans-Polyprenyl diphosphate <=> 4-Hydroxy-3-polyprenylbenzoate. all-trans-Polyprenyl diphosphate + 4-Hydroxybenzoate <=> 4-Hydroxy-3-polyprenylbenzoate + Diphosphate (R05000, EC 2.5.1.39). Catalysed by 4-hydroxybenzoate polyprenyltransferase: ubiA (SANA_08870).
  Anthraniloyl-CoA <=> 2-Methylquinolin-4-ol. Anthraniloyl-CoA + 2 Malonyl-CoA <=> 2-Methylquinolin-4-ol + 3 CO2 + 3 CoA (R12049, EC 2.3.1.-). Catalysed by acyl carrier protein: acpP (SANA_16860).
  L-Methionine <=> S-Adenosyl-L-methionine. Orthophosphate + Diphosphate + S-Adenosyl-L-methionine <=> ATP + L-Methionine + H2O (R00177, EC 2.5.1.6). Catalysed by S-adenosylmethionine synthetase: metK (SANA_26770).
  Phosphoenolpyruvate <=> 3-Phosphonopyruvate (R00661, EC 5.4.2.9). Catalysed by phosphoenolpyruvate phosphomutase / 2-hydroxyethylphosphonate cytidylyltransferase: SANA_03790.
  2-Hydroxyethylphosphonate <=> Cytidine 5'-{[hydroxy(2-hydroxyethyl)phosphonoyl]phosphate}. 2-Hydroxyethylphosphonate + CTP <=> Cytidine 5'-{[hydroxy(2-hydroxyethyl)phosphonoyl]phosphate} + Diphosphate (R12498, EC 2.7.7.104). Catalysed by phosphoenolpyruvate phosphomutase / 2-hydroxyethylphosphonate cytidylyltransferase: SANA_03790.
  Phenylpyruvate <=> L-Phenylalanine. L-Phenylalanine + 2-Oxoglutarate <=> Phenylpyruvate + L-Glutamate (R00694, EC 2.6.1.1, 2.6.1.9). Catalysed by aspartate aminotransferase: SANA_17510; histidinol-phosphate aminotransferase: hisC.
  alpha-Isopropylmalate <=> 2-Isopropylmaleate. alpha-Isopropylmalate <=> 2-Isopropylmaleate + H2O (R03968, EC 4.2.1.33). Catalysed by 3-isopropylmalate/(R)-2-methylmalate dehydratase small subunit: leuD (SANA_10120).
  (2R,3S)-3-Isopropylmalate <=> 2-Isopropylmaleate. (2R,3S)-3-Isopropylmalate <=> 2-Isopropylmaleate + H2O (R04001, EC 4.2.1.33). Catalysed by 3-isopropylmalate/(R)-2-methylmalate dehydratase small subunit: leuD.
  (2R,3S)-3-Isopropylmalate <=> (2S)-2-Isopropyl-3-oxosuccinate. (2R,3S)-3-Isopropylmalate + NAD+ <=> (2S)-2-Isopropyl-3-oxosuccinate + NADH + H+ (R04426, EC 1.1.1.85). Catalysed by 3-isopropylmalate dehydrogenase: leuB (SANA_10130).
  trans,trans-Farnesyl diphosphate <=> di-trans,poly-cis-Undecaprenyl diphosphate. trans,trans-Farnesyl diphosphate + 8 Isopentenyl diphosphate <=> di-trans,poly-cis-Undecaprenyl diphosphate + 8 Diphosphate (R06447, EC 2.5.1.31). Catalysed by undecaprenyl diphosphate synthase: uppS (SANA_17080).
  Acyl-carrier protein + Malonyl-CoA <=> Malonyl-[acyl-carrier protein]. Malonyl-CoA + Acyl-carrier protein <=> CoA + Malonyl-[acyl-carrier protein] (R01626, EC 2.3.1.39). Catalysed by [acyl-carrier-protein] S-malonyltransferase: fabD (SANA_22410).
  Acetyl-CoA <=> Malonyl-CoA. ATP + Acetyl-CoA + HCO3- <=> ADP + Orthophosphate + Malonyl-CoA (R00742, EC 6.4.1.2). Catalysed by acetyl-CoA carboxylase carboxyl transferase subunit beta: accD (SANA_22460); acetyl-CoA carboxylase biotin carboxyl carrier protein: accB (SANA_22480).
  cis-beta-D-Glucosyl-2-hydroxycinnamate <=> cis-2-Hydroxycinnamate. cis-beta-D-Glucosyl-2-hydroxycinnamate + H2O <=> cis-2-Hydroxycinnamate + D-Glucose (R04998, EC 3.2.1.21). Catalysed by beta-glucosidase: SANA_02820.
  Malonyl-CoA <=> Dodecanoyl-[acyl-carrier protein]. Malonyl-CoA + Acetyl-CoA <=> Dodecanoyl-[acyl-carrier protein] (R11671). Catalysed by 3-oxoacyl-[acyl-carrier protein] reductase: SANA_21060, fabG_1 (SANA_22400), fabG_2 (SANA_28270); [acyl-carrier-protein] S-malonyltransferase: fabD.
  L-Aspartate <=> Oxaloacetate. L-Aspartate + 2-Oxoglutarate <=> Oxaloacetate + L-Glutamate (R00355, EC 2.6.1.1). Catalysed by aspartate aminotransferase: SANA_17510.
  Phosphoenolpyruvate + Glycerone <=> Pyruvate + Glycerone phosphate (R01012, EC 2.7.1.121). Catalysed by phosphoenolpyruvate---glycerone phosphotransferase subunit DhaK: dhaK_1 (SANA_04860), dhaK_2 (SANA_07520), SANA_11700.
  Pyruvate <=> Phosphoenolpyruvate. ATP + Pyruvate <=> ADP + Phosphoenolpyruvate (R00200, EC 2.7.1.40). Catalysed by pyruvate kinase: pyk (SANA_13670).
  Pyruvate <=> Acetyl-CoA. Pyruvate + CoA + NAD+ <=> Acetyl-CoA + CO2 + NADH + H+ (R00209, EC 1.2.1.104). Catalysed by pyruvate dehydrogenase E1 component subunit alpha: pdhA (SANA_06160); dihydrolipoyl dehydrogenase: lpdA_1, lpdA_2, lpdA_3, lpdA_4; pyruvate dehydrogenase E2 component (dihydrolipoyllysine-residue acetyltransferase): SANA_06140.
  Pyruvate <=> Acetyl-CoA. 2 Reduced ferredoxin + Acetyl-CoA + CO2 + 2 H+ <=> 2 Oxidized ferredoxin + Pyruvate + CoA (R01196, EC 1.2.7.1). Catalysed by pyruvate-ferredoxin/flavodoxin oxidoreductase: nifJ (SANA_13560).
  L-Tyrosine <=> 3-(4-Hydroxyphenyl)pyruvate. L-Tyrosine + 2-Oxoglutarate <=> 3-(4-Hydroxyphenyl)pyruvate + L-Glutamate (R00734, EC 2.6.1.1, 2.6.1.9). Catalysed by aspartate aminotransferase: SANA_17510; histidinol-phosphate aminotransferase: hisC.
  Dimethylallyl diphosphate <=> tRNA containing 6-isopentenyladenosine. Dimethylallyl diphosphate + tRNA adenine <=> Diphosphate + tRNA containing 6-isopentenyladenosine (R01122, EC 2.5.1.75). Catalysed by tRNA dimethylallyltransferase: miaA (SANA_17450).
  2-Oxoglutarate <=> Succinyl-CoA. 2-Oxoglutarate + CoA + NAD+ <=> Succinyl-CoA + CO2 + NADH + H+ (R08549, EC 1.2.1.105). Catalysed by dihydrolipoyl dehydrogenase: lpdA_1, lpdA_2, lpdA_3, lpdA_4.
  L-Glutamate <=> 2-Oxoglutarate. 2 L-Glutamate + NADP+ <=> L-Glutamine + 2-Oxoglutarate + NADPH + H+ (R00114, EC 1.4.1.13). Catalysed by glutamate synthase (NADPH) large chain: gltB (SANA_08520).
  L-Glutamate <=> L-Glutamyl 5-phosphate. ATP + L-Glutamate <=> ADP + L-Glutamyl 5-phosphate (R00239, EC 2.7.2.11). Catalysed by glutamate 5-kinase: proB (SANA_32360).
  N-Acetyl-L-glutamate <=> N-Acetyl-L-glutamate 5-phosphate. ATP + N-Acetyl-L-glutamate <=> ADP + N-Acetyl-L-glutamate 5-phosphate (R02649, EC 2.7.2.8). Catalysed by acetylglutamate kinase: argB (SANA_20510).
  L-Serine <=> Pyruvate. L-Serine <=> Pyruvate + Ammonia (R00220, EC 4.3.1.17, 4.3.1.19). Catalysed by L-serine dehydratase: sdaAB (SANA_15860), sdaAA (SANA_15870), SANA_25790; threonine dehydratase: ilvA (SANA_10090).
  L-Cystathionine <=> L-Homocysteine. L-Cystathionine + H2O <=> L-Homocysteine + Ammonia + Pyruvate (R01286, EC 4.4.1.13). Catalysed by cysteine-S-conjugate beta-lyase: SANA_01680, SANA_02060, SANA_07960.
  D-Glycerate <=> 2-Phospho-D-glycerate. D-Glycerate + ATP <=> 2-Phospho-D-glycerate + ADP (R08572, EC 2.7.1.165). Catalysed by glycerate 2-kinase: SANA_20800.
  2-Phospho-D-glycerate <=> Phosphoenolpyruvate. 2-Phospho-D-glycerate <=> Phosphoenolpyruvate + H2O (R00658, EC 4.2.1.11). Catalysed by enolase 1/2/3: eno (SANA_21730).
  2-Phospho-D-glycerate <=> 3-Phospho-D-glycerate (R01518, EC 5.4.2.12). Catalysed by 2,3-bisphosphoglycerate-independent phosphoglycerate mutase: gpmI (SANA_21740).
  Ammonia <=> L-Glutamine. L-Glutamine + H2O <=> L-Glutamate + Ammonia (R00256, EC 3.5.1.2, 6.3.5.5). Catalysed by glutaminase: glsA (SANA_02510); carbamoyl-phosphate synthase large subunit: carB_1, carB_2, SANA_29090.
  L-Proline <=> (S)-1-Pyrroline-5-carboxylate. L-Proline + NAD+ <=> (S)-1-Pyrroline-5-carboxylate + NADH + H+ (R01248, EC 1.5.1.2). Catalysed by pyrroline-5-carboxylate reductase: proC (SANA_32230).
  L-Proline <=> (S)-1-Pyrroline-5-carboxylate. L-Proline + NADP+ <=> (S)-1-Pyrroline-5-carboxylate + NADPH + H+ (R01251, EC 1.5.1.2). Catalysed by pyrroline-5-carboxylate reductase: proC.
  ATP + Glycerol <=> ADP + sn-Glycerol 3-phosphate (R00847, EC 2.7.1.30). Catalysed by glycerol kinase: glpK_1 (SANA_05950), glpK_2 (SANA_06610).
  ADP <=> ATP. ATP + NDP <=> ADP + Nucleoside triphosphate (R00331, EC 2.7.4.6). Catalysed by nucleoside-diphosphate kinase: ndk (SANA_16250).
  N-Acetyl-L-glutamate 5-semialdehyde <=> N-Acetyl-L-glutamate 5-phosphate. N-Acetyl-L-glutamate 5-semialdehyde + Orthophosphate + NADP+ <=> N-Acetyl-L-glutamate 5-phosphate + NADPH + H+ (R03443, EC 1.2.1.38). Catalysed by N-acetyl-gamma-glutamyl-phosphate reductase: argC (SANA_20530).
  sn-Glycerol 3-phosphate <=> 1-Acyl-sn-glycerol 3-phosphate. Acyl phosphate + sn-Glycerol 3-phosphate <=> 1-Acyl-sn-glycerol 3-phosphate + Orthophosphate (R12241, EC 2.3.1.275). Catalysed by acyl phosphate:glycerol-3-phosphate acyltransferase: plsY_1 (SANA_18220), plsY_2 (SANA_19550).
  D-Ribulose 5-phosphate <=> D-Xylulose 5-phosphate (R01529, EC 5.1.3.1). Catalysed by ribulose-phosphate 3-epimerase: rpe (SANA_17980).
  D-Fructose 6-phosphate <=> D-Fructose 1,6-bisphosphate. ATP + D-Fructose 6-phosphate <=> ADP + D-Fructose 1,6-bisphosphate (R00756, EC 2.7.1.11). Catalysed by 6-phosphofructokinase 1: pfkA (SANA_13660).
  D-Glyceraldehyde 3-phosphate <=> Glycerone phosphate (R01015, EC 5.3.1.1). Catalysed by triosephosphate isomerase (TIM): SANA_14360.
  D-Glyceraldehyde 3-phosphate <=> 3-Phospho-D-glyceroyl phosphate. D-Glyceraldehyde 3-phosphate + Orthophosphate + NAD+ <=> 3-Phospho-D-glyceroyl phosphate + NADH + H+ (R01061, EC 1.2.1.12). Catalysed by glyceraldehyde 3-phosphate dehydrogenase (phosphorylating): gap (SANA_21770).
  D-Ribose 5-phosphate <=> D-Ribulose 5-phosphate (R01056, EC 5.3.1.6). Catalysed by ribose 5-phosphate isomerase B: rpiB (SANA_30790).
  2-Oxoadipate <=> Glutaryl-CoA. 2-Oxoadipate + CoA + NAD+ <=> Glutaryl-CoA + CO2 + NADH + H+ (R01933, EC 1.2.1.-). Catalysed by dihydrolipoyl dehydrogenase: lpdA_1, lpdA_2, lpdA_3, lpdA_4.
  L-Arginine <=> L-Citrulline. L-Arginine + H2O <=> L-Citrulline + Ammonia (R00552, EC 3.5.3.6). Catalysed by arginine deiminase: arcA (SANA_16640).
  Agmatine <=> N-Carbamoylputrescine. Agmatine + H2O <=> N-Carbamoylputrescine + Ammonia (R01416, EC 3.5.3.12). Catalysed by agmatine deiminase: aguA (SANA_02170).
  D-Glucose 1-phosphate <=> alpha-D-Glucose 6-phosphate (R00959, EC 5.4.2.2). Catalysed by phosphoglucomutase: SANA_11430.
  D-Glucose 1-phosphate <=> D-Glucose 6-phosphate (R08639, EC 5.4.2.2). Catalysed by phosphoglucomutase: SANA_11430.
  Starch <=> D-Glucose 1-phosphate. Starch + Orthophosphate <=> Amylose + D-Glucose 1-phosphate (R02111, EC 2.4.1.1). Catalysed by glycogen phosphorylase: glgP (SANA_31880).
  L-Homoserine <=> O-Succinyl-L-homoserine. Succinyl-CoA + L-Homoserine <=> CoA + O-Succinyl-L-homoserine (R01777, EC 2.3.1.46). Catalysed by homoserine O-succinyltransferase/O-acetyltransferase: metA (SANA_24420).
  L-Threonine <=> 2-Oxobutanoate. L-Threonine <=> 2-Oxobutanoate + Ammonia (R00996, EC 4.3.1.19). Catalysed by threonine dehydratase: ilvA.
  IMP <=> 1-(5'-Phosphoribosyl)-5-formamido-4-imidazolecarboxamide. IMP + H2O <=> 1-(5'-Phosphoribosyl)-5-formamido-4-imidazolecarboxamide (R01127, EC 3.5.4.10). Catalysed by phosphoribosylaminoimidazolecarboxamide formyltransferase / IMP cyclohydrolase: purH (SANA_11210).
  IMP <=> Xanthosine 5'-phosphate. IMP + NAD+ + H2O <=> Xanthosine 5'-phosphate + NADH + H+ (R01130, EC 1.1.1.205). Catalysed by IMP dehydrogenase: guaB (SANA_10780).
  Xanthosine 5'-phosphate <=> Xanthine. Xanthosine 5'-phosphate + Diphosphate <=> Xanthine + 5-Phospho-alpha-D-ribose 1-diphosphate (R02142, EC 2.4.2.8). Catalysed by hypoxanthine phosphoribosyltransferase: hpt_1 (SANA_16450), hpt_2 (SANA_24080).
  Xanthosine 5'-phosphate <=> Xanthosine. Xanthosine 5'-phosphate + H2O <=> Xanthosine + Orthophosphate (R02719, EC 3.1.3.5). Catalysed by 5'/3'-nucleotidase: surE (SANA_06090).
  Xanthosine <=> Xanthine. Xanthosine + Orthophosphate <=> Xanthine + alpha-D-Ribose 1-phosphate (R02297, EC 2.4.2.1). Catalysed by purine-nucleoside phosphorylase: deoD_1 (SANA_04350), deoD_2 (SANA_04390), deoD_3 (SANA_08460), deoD_4 (SANA_21820).
  L-Asparagine <=> L-Aspartate. ATP + L-Aspartate + Ammonia <=> AMP + Diphosphate + L-Asparagine (R00483, EC 6.3.1.1). Catalysed by aspartate--ammonia ligase: asnA (SANA_26080).
  Sulfate <=> Adenylyl sulfate. ATP + Sulfate <=> Diphosphate + Adenylyl sulfate (R00529, EC 2.7.7.4). Catalysed by bifunctional enzyme CysN/CysC: cysN (SANA_28460); sulfate adenylyltransferase subunit 2: cysD (SANA_28470).
  Ethanol <=> Acetaldehyde. Ethanol + NAD+ <=> Acetaldehyde + NADH + H+ (R00754, EC 1.1.1.1). Catalysed by alcohol dehydrogenase: SANA_07020; acetaldehyde dehydrogenase / alcohol dehydrogenase: adhE (SANA_25870).
  5-Phosphoribosylamine <=> 5-Phospho-alpha-D-ribose 1-diphosphate. 5-Phosphoribosylamine + Diphosphate + L-Glutamate <=> L-Glutamine + 5-Phospho-alpha-D-ribose 1-diphosphate + H2O (R01072, EC 2.4.2.14). Catalysed by amidophosphoribosyltransferase: purF (SANA_11180).
  Butanoyl-CoA <=> Crotonoyl-CoA. Butanoyl-CoA + FAD <=> FADH2 + Crotonoyl-CoA (R01175, EC 1.3.8.1). Catalysed by butyryl-CoA dehydrogenase: SANA_28300.
  Apo-[acyl-carrier protein] <=> Acyl-carrier protein. CoA + Apo-[acyl-carrier protein] <=> Adenosine 3',5'-bisphosphate + Acyl-carrier protein (R01625, EC 2.7.8.7). Catalysed by holo-[acyl-carrier protein] synthase: acpS (SANA_13300).
  N-Acetylornithine <=> N-Acetyl-L-glutamate 5-semialdehyde. N-Acetylornithine + 2-Oxoglutarate <=> N-Acetyl-L-glutamate 5-semialdehyde + L-Glutamate (R02283, EC 2.6.1.11). Catalysed by acetylornithine/N-succinyldiaminopimelate aminotransferase: SANA_09010.
  Prunasin <=> Mandelonitrile. Prunasin + H2O <=> Mandelonitrile + D-Glucose (R02558, EC 3.2.1.21). Catalysed by beta-glucosidase: SANA_02820.
  Prunasin <=> Amygdalin. Prunasin + D-Glucose <=> Amygdalin + H2O (R02985, EC 3.2.1.21). Catalysed by beta-glucosidase: SANA_02820.
  (S)-2-Methylbutanoyl-CoA <=> 2-Methylbut-2-enoyl-CoA. (S)-2-Methylbutanoyl-CoA + Acceptor <=> 2-Methylbut-2-enoyl-CoA + Reduced acceptor (R03172, EC 1.3.8.1). Catalysed by butyryl-CoA dehydrogenase: SANA_28300.
  5-Phosphoribosylamine <=> 5'-Phosphoribosylglycinamide. ATP + 5-Phosphoribosylamine + Glycine <=> ADP + Orthophosphate + 5'-Phosphoribosylglycinamide (R04144, EC 6.3.4.13). Catalysed by phosphoribosylamine---glycine ligase: purD (SANA_11220).
  5'-Phosphoribosylglycinamide <=> 5'-Phosphoribosyl-N-formylglycinamide. 10-Formyltetrahydrofolate + 5'-Phosphoribosylglycinamide <=> Tetrahydrofolate + 5'-Phosphoribosyl-N-formylglycinamide (R04325, EC 2.1.2.2). Catalysed by phosphoribosylglycinamide formyltransferase 1: purN (SANA_11200).
  2-(Formamido)-N1-(5'-phosphoribosyl)acetamidine <=> Aminoimidazole ribotide. ATP + 2-(Formamido)-N1-(5'-phosphoribosyl)acetamidine <=> ADP + Orthophosphate + Aminoimidazole ribotide (R04208, EC 6.3.3.1). Catalysed by phosphoribosylformylglycinamidine cyclo-ligase: purM (SANA_11190).
  5-Carboxyamino-1-(5-phospho-D-ribosyl)imidazole <=> 1-(5-Phospho-D-ribosyl)-5-amino-4-imidazolecarboxylate (R07405, EC 5.4.99.18). Catalysed by 5-(carboxyamino)imidazole ribonucleotide mutase: purE (SANA_11160).
  1-(5'-Phosphoribosyl)-5-amino-4-(N-succinocarboxamide)-imidazole <=> 1-(5'-Phosphoribosyl)-5-amino-4-imidazolecarboxamide. 1-(5'-Phosphoribosyl)-5-amino-4-(N-succinocarboxamide)-imidazole <=> Fumarate + 1-(5'-Phosphoribosyl)-5-amino-4-imidazolecarboxamide (R04559, EC 4.3.2.2). Catalysed by adenylosuccinate lyase: purB (SANA_17500).
  1-(5'-Phosphoribosyl)-5-amino-4-imidazolecarboxamide <=> 1-(5'-Phosphoribosyl)-5-formamido-4-imidazolecarboxamide. 10-Formyltetrahydrofolate + 1-(5'-Phosphoribosyl)-5-amino-4-imidazolecarboxamide <=> Tetrahydrofolate + 1-(5'-Phosphoribosyl)-5-formamido-4-imidazolecarboxamide (R04560, EC 2.1.2.3). Catalysed by phosphoribosylaminoimidazolecarboxamide formyltransferase / IMP cyclohydrolase: purH.
  Links Sinigrin and Sinigrin-6-phosphate. Sinigrin + Protein N(pi)-phospho-L-histidine <=> Sinigrin-6-phosphate + Protein histidine (R13791, EC 2.7.1.-). Catalysed by beta-glucoside PTS system EIICBA component: SANA_09830.
  UDP-glucose <=> D-Glucose 1-phosphate. UTP + D-Glucose 1-phosphate <=> Diphosphate + UDP-glucose (R00289, EC 2.7.7.9). Catalysed by UTP--glucose-1-phosphate uridylyltransferase: galU (SANA_16160).
  Enzyme N6-(dihydrolipoyl)lysine + NAD+ <=> Enzyme N6-(lipoyl)lysine + NADH + H+ (R07618, EC 1.8.1.4). Catalysed by dihydrolipoyl dehydrogenase: lpdA_1, lpdA_2, lpdA_3, lpdA_4.

[Other genes on the map]
  ppdK (SANA_18900): pyruvate, orthophosphate dikinase [K01006; EC 2.7.9.1]
  plsX (SANA_16850): phosphate acyltransferase [K03621; EC 2.3.1.274]

[Modules complete in this genome]
  Valine/isoleucine biosynthesis, pyruvate => valine / 2-oxobutanoate => isoleucine (M00019)
  Cysteine biosynthesis, serine => cysteine (M00021)
  Histidine biosynthesis, PRPP => histidine (M00026)
  dTDP-L-Rha biosynthesis, Glc-1P => dTDP-L-Rha (M00793)
